# Cardiolipin Biosynthesis CL(i-13:0/a-13:0/a-17:0/i-19:0) (SMP0055329, PW056246)

Organism: Homo sapiens
Category: Disease

## Steps
1. NADH + Dihydroxyacetone phosphate + Hydrogen Ion => NAD + Glycerol 3-phosphate; enzyme: Glycerol-3-phosphate dehydrogenase [NAD(+)], cytoplasmic (GPD1)
2. Isotridecanoyl-CoA + Glycerol 3-phosphate => Coenzyme A + LPA(i-13:0/0:0); enzyme: Glycerol-3-phosphate acyltransferase 1, mitochondrial (GPAM)
3. Anteisotridecanoyl-CoA + LPA(i-13:0/0:0) => Coenzyme A + PA(i-13:0/a-13:0); enzyme: 1-acyl-sn-glycerol-3-phosphate acyltransferase epsilon (AGPAT5)
4. Cytidine triphosphate + PA(i-13:0/a-13:0) => CDP-DG(i-13:0/a-13:0) + Pyrophosphate; enzyme: Phosphatidate cytidylyltransferase 2 (CDS2); EC 2.7.7.41
5. CDP-DG(i-13:0/a-13:0) + Glycerol 3-phosphate => Cytidine monophosphate + PGP(i-13:0/a-13:0); enzyme: CDP-diacylglycerol--glycerol-3-phosphate 3-phosphatidyltransferase, mitochondrial (PGS1); EC 2.7.8.5
6. PGP(i-13:0/a-13:0) + Water => PG(i-13:0/a-13:0) + Phosphate; enzyme: Phosphatidylglycerophosphatase and protein-tyrosine phosphatase 1 (PTPMT1)
7. CDP-DG(a-17:0/i-19:0) + PG(i-13:0/a-13:0) => Cytidine monophosphate + CL(i-13:0/a-13:0/a-17:0/i-19:0); enzyme: Cardiolipin synthase (CRLS1)

## Linked pathways
Glycolysis via Dihydroxyacetone phosphate

## Proteins
Phosphatidate cytidylyltransferase 2 (CDS2, O95674); Cardiolipin synthase (CRLS1, Q9UJA2); CDP-diacylglycerol--glycerol-3-phosphate 3-phosphatidyltransferase, mitochondrial (PGS1, Q32NB8); Glycerol-3-phosphate acyltransferase 1, mitochondrial (GPAM, Q9HCL2); Glycerol-3-phosphate dehydrogenase [NAD(+)], cytoplasmic (GPD1, P21695); Phosphatidylglycerophosphatase and protein-tyrosine phosphatase 1 (PTPMT1, Q8WUK0); 1-acyl-sn-glycerol-3-phosphate acyltransferase epsilon (AGPAT5, Q9NUQ2)

## Metabolites
Anteisotridecanoyl-CoA; CDP-DG(a-17:0/i-19:0); CDP-DG(i-13:0/a-13:0); CL(i-13:0/a-13:0/a-17:0/i-19:0); Coenzyme A; Cytidine monophosphate; Cytidine triphosphate; Dihydroxyacetone phosphate; Glycerol 3-phosphate; Hydrogen Ion; Isotridecanoyl-CoA; LPA(i-13:0/0:0); NAD; NADH; PA(i-13:0/a-13:0); PG(i-13:0/a-13:0); PGP(i-13:0/a-13:0); Phosphate; Pyrophosphate; Water

## Summary
Cardiolipin (CL) is an important component of the inner mitochondrial membrane where it constitutes about 20% of the total lipid composition. It is essential for the optimal function of numerous enzymes that are involved in mitochondrial energy metabolism. (Wikipedia) Cardiolipin biosynthesis occurs mainly in the mitochondria, but there also exists an alternative synthesis route for CDP-diacylglycerol that takes place in the endoplasmic reticulum. This second route may supplement this pathway. All membrane-localized enzymes are coloured dark green in the image. First, dihydroxyacetone phosphate (or glycerone phosphate) from glycolysis is used by the cytosolic enzyme glycerol-3-phosphate dehydrogenase [NAD(+)] to synthesize sn-glycerol 3-phosphate. Second, the mitochondrial outer membrane enzyme glycerol-3-phosphate acyltransferase esterifies an acyl-group to the sn-1 position of sn-glycerol 3-phosphate to form 1-acyl-sn-glycerol 3-phosphate (lysophosphatidic acid or LPA). Third, the enzyme 1-acyl-sn-glycerol-3-phosphate acyltransferase converts LPA into phosphatidic acid (PA or 1,2-diacyl-sn-glycerol 3-phosphate) by esterifying an acyl-group to the sn-2 position of the glycerol backbone. PA is then transferred to the inner mitochondrial membrane to continue cardiolipin synthesis. Fourth, magnesium-dependent phosphatidate cytidylyltransferase catalyzes the conversion of PA into CDP-diacylglycerol. Fifth, CDP-diacylglycerol--glycerol-3-phosphate 3-phosphatidyltransferase synthesizes phosphatidylglycerophosphate (PGP). Sixth, phosphatidylglycerophosphatase and protein-tyrosine phosphatase dephosphorylates PGP to form phosphatidylglycerol (PG). Last, cardiolipin synthase catalyzes the synthesis of cardiolipin by transferring a phosphatidyl group from a second CDP-diacylglycerol to PG. It requires a divalent metal cation cofactor. Newly synthesized cardiolipins undergo remodeling, a process carried out by the enzyme tafazzin. A mutated tafazzin gene disrupts this post-synthetic remodeling and causes Barth syndrome (BTHS), an X-linked human disease (PMID: 16973164). BTHS patients seem to lack acyl specificity and consequently, many potential cardiolipin species can exist (PMID: 16226238).

## References
PMID 16678169, PMID 21173190, PMID 22409430, PMID 18238778, PMID 16460752, PMID 24549054, PMID 7772607, PMID 14702039, PMID 17974005